One subsystem of model_pulcherrima_curado (saranicolesousa/S4WC), a genome-scale metabolic model of an organism or community that the file does not name: 3 reactions and 3 genes.
The model file names no subsystems; reactions are grouped by the subsystem or pathway that their identifiers have in BiGG, VMH, KEGG or MetaCyc, so a group may be only a fragment of its pathway.

1. 1D-myo-inositol-3-phosphate lyase (isomerizing) (5.5.1.4)
   alpha-D-glucose 6-phosphate(2-) → 1D-myo-inositol 1-phosphate  (cytosol)
   Genes: QBM89581.1

2. 1D-myo-inositol-3-phosphate lyase (isomerizing) (5.5.1.4)
   alpha-D-glucose 6-phosphate(2-) → 1D-myo-inositol 3-phosphate  (cytosol)
   Genes: QBM89581.1

3. 1D-myo-inositol 3-phosphate phosphohydrolase (3.1.3.25)
   H2O + 1D-myo-inositol 3-phosphate → myo-Inositol + phosphate  (cytosol)
   Genes: QBM87284.1 or QBM88928.1

Subsystem: Streptomycin biosynthesis